One subsystem of SRR9220400.asm1 (Gibbons-Lab/2021_microbiome_course_data), a genome-scale metabolic model of an organism or community that the file does not name: 17 reactions and 13 genes.
The model file names no subsystems; reactions are grouped by the subsystem or pathway that their identifiers have in BiGG, VMH, KEGG or MetaCyc, so a group may be only a fragment of its pathway.

reaction | equation | compartment | EC | gene rule | PMID
Aldehyde dehydrogenase  propanal  NAD | H2O + NAD+ + Propanal -> 2 H+ + NADH + Propionate (n-C3:0) | cytosol | - | k141_154_178 | -
Aldehyde dehydrogenase  aminoacetaldehyde  NAD | Aminoacetaldehyde C2H5NO + H2O + NAD+ -> Glycine + 2 H+ + NADH | cytosol | - | k141_154_178 | -
Aldehyde dehydrogenase  pentanal  NAD | H2O + NAD+ + Pentanal -> 2 H+ + NADH + Pentanoate | cytosol | 1.2.1.19, 1.2.1.24, 1.2.1.3 | k141_154_178 | -
Aldehyde dehydrogenase  hexanal  NAD | H2O + Hexanal + NAD+ -> 2 H+ + Hexanoate (n-C6:0) + NADH | cytosol | 1.2.1.3, 1.2.1.36, 1.2.1.48, 1.2.1.5 | k141_154_178 | -
Beta glucosidase  cellobiose | Cellobiose + H2O -> 2 D-Glucose | extracellular space | 3.2.1.21, 3.2.1.74 | k141_108_287 or k141_108_87 | -
Beta glucosidase  methyl alpha D glucoside | H2O + Alpha Methyl D glucoside -> D-Glucose + Methanol | extracellular space | 3.2.1.21 | k141_108_287 | -
Beta glucosidase | H2O + Beta Methylglucoside -> D-Glucose + Methanol | extracellular space | 3.2.1.21 | k141_108_287 | -
Galactarate dehydratase | D Galactarate -> 5 Dehydro 4 deoxy D glucarate + H2O | cytosol | 4.2.1.42 | k141_177_113 | -
5 dehydro 4 deoxyglucarate aldolase | 5 Dehydro 4 deoxy D glucarate -> 2 Hydroxy 3 oxopropanoate + Pyruvate | cytosol | 4.1.2.20 | - | -
2 hydroxy 3 oxopropionate reductase  NAD | (R)-Glycerate + NAD+ <-> 2 Hydroxy 3 oxopropanoate + H+ + NADH | cytosol | 1.1.1.60 | k141_177_110 | -
Glucarate dehydratase | D-Glucarate -> 5 Dehydro 4 deoxy D glucarate + H2O | cytosol | 4.2.1.40 | k141_108_214 | -
Glyoxalate carboligase | 2 Glyoxylate + H+ -> 2 Hydroxy 3 oxopropanoate + CO2 | cytosol | 4.1.1.47 | k141_152_76 | -
Inositol catabolic reactions  lumped | 2-Inosose + ATP -> ADP + Dihydroxyacetone phosphate + 2 H+ + Malonate semialdehyde | cytosol | - | k141_115_116 and k141_177_124 | -
Methyl cis aconitase | 2-Methylcitrate <-> Methylisocitrate | cytosol | - | k141_154_153 | -
B phosphoglucomutase | Beta D glucose 6 phosphate <-> Beta D Glucose 1 phosphate | cytosol | 5.4.2.6 | k141_41_172 | -
Salicin 6 phosphate glucohydrolase | H2O + Salicin 6-phosphate -> 2 Hydroxymethyl phenol + D-Glucose 6-phosphate | cytosol | 3.2.1.86 | k141_108_87 or k141_130_123 or (k141_108_87 and k141_130_123) | -
Tartrate decarboxylase | H+ + L-tartrate -> CO2 + (R)-Glycerate | cytosol | 4.1.1.73 | k141_130_187 | -

Genes: k141_154_178, k141_108_287, k141_108_87, k141_177_113, k141_108_214, k141_152_76, k141_177_110, k141_115_116, k141_177_124, k141_154_153, k141_41_172, k141_130_123, k141_130_187

Subsystem: Carbohydrates and related molecules